GCF_000203855.3_ASM20385v3_genomic (zimmmermann-kogadeeva-group/GEMsembler): C4 photosynthetic carbon assimilation cycle, NAD-ME type
Organism: an organism or community that the file does not name
9 reactions and 7 genes.

1. (S)-malate:NAD+ oxidoreductase (decarboxylating) (rxn00159_c0), EC 1.1.1.38
   NAD + L-Malate => CO2 + Pyruvate + NADH  (cytosol)
   Genes: NC_004567.2_1015132_1016772

2. L-Aspartate:2-oxoglutarate aminotransferase (rxn00260_c0), EC 2.6.1.1
   2-Oxoglutarate + L-Aspartate <=> Oxaloacetate + L-Glutamate  (cytosol)
   Genes: NC_004567.2_1578273_1579436 or NC_004567.2_2383641_2384723 or NC_004567.2_1165573_1164500

3. L-Phenylalanine:2-oxoglutarate aminotransferase (rxn00493_c0), EC 2.6.1.1, 2.6.1.57, 2.6.1.27
   2-Oxoglutarate + L-Phenylalanine <=> L-Glutamate + Phenylpyruvate  (cytosol)
   Genes: NC_004567.2_1578273_1579436 or NC_004567.2_310326_311492 or NC_004567.2_2383641_2384723 or NC_004567.2_1165573_1164500

4. L-Tyrosine:2-oxoglutarate aminotransferase (rxn00527_c0), EC 2.6.1.1
   2-Oxoglutarate + L-Tyrosine <=> L-Glutamate + p-hydroxyphenylpyruvate  (cytosol)
   Genes: NC_004567.2_1578273_1579436 or NC_004567.2_310326_311492 or NC_004567.2_2383641_2384723 or NC_004567.2_1165573_1164500

5. L-Cysteine:2-oxoglutarate aminotransferase (rxn00647_c0), EC 2.6.1.1
   2-Oxoglutarate + L-Cysteine <=> L-Glutamate + Mercaptopyruvate  (cytosol)
   Genes: NC_004567.2_1578273_1579436 or NC_004567.2_2383641_2384723 or NC_004567.2_1165573_1164500

6. L-Cysteate:2-oxoglutarate aminotransferase (rxn01757_c0), EC 2.6.1.1
   2-Oxoglutarate + L-Cysteate <=> L-Glutamate + 3-Sulfopyruvate  (cytosol)
   Genes: NC_004567.2_1578273_1579436 or NC_004567.2_2383641_2384723 or NC_004567.2_1165573_1164500

7. 3-Sulfino-L-alanine:2-oxoglutarate aminotransferase (rxn01906_c0), EC 2.6.1.1
   2-Oxoglutarate + 3-Sulfinoalanine <=> L-Glutamate + 3-Sulfinopyruvate  (cytosol)
   Genes: NC_004567.2_1578273_1579436 or NC_004567.2_2383641_2384723 or NC_004567.2_1165573_1164500

8. L-erythro-4-Hydroxyglutamate:2-oxoglutarate aminotransferase (rxn15507_c0), EC 2.6.1.1
   2-Oxoglutarate + (2S,4R)-2-amino-4-hydroxypentanedioate <=> L-Glutamate + (2R)-2-hydroxy-4-oxopentanedioate  (cytosol)
   Genes: NC_004567.2_1578273_1579436 or NC_004567.2_2383641_2384723 or NC_004567.2_1165573_1164500

9. oxaloacetate carboxy-lyase (pyruvate-forming) (rxn00162_c0), EC 1.1.1.38
   H+ + Oxaloacetate => CO2 + Pyruvate  (cytosol)
   Genes: (NC_004567.2_1930973_1927554 and NC_004567.2_1003215_1004306) or NC_004567.2_1015132_1016772